Pathway: Streptomycin biosynthesis - Sphingobium sp. EP60837
KEGG pathway sphb00521
Organism: Sphingobium sp. EP60837 (Prokaryotes > Bacteria > Alphaproteobacteria > Sphingobium)
Derived from the reference map by orthology, which does not show that the pathway is active here.
Class: Metabolism > Biosynthesis of other secondary metabolites

dTDP-L-Rha biosynthesis, Glc-1P => dTDP-L-Rha (module M00793, complete in this genome):
(1) D-Glucose 1-phosphate => dTDP-glucose. dTTP + D-Glucose 1-phosphate <=> Diphosphate + dTDP-glucose (R02328, EC 2.7.7.24). Catalysed by glucose-1-phosphate thymidylyltransferase: rfbA (EP837_02076).
(2) dTDP-glucose => dTDP-4-oxo-6-deoxy-D-glucose. dTDP-glucose <=> dTDP-4-oxo-6-deoxy-D-glucose + H2O (R06513, EC 4.2.1.46). Catalysed by dTDP-glucose 4,6-dehydratase: rfbB (EP837_02074).
(3) dTDP-4-oxo-6-deoxy-D-glucose <=> dTDP-4-dehydro-beta-L-rhamnose (R06514, EC 5.1.3.13). Catalysed by dTDP-4-dehydrorhamnose 3,5-epimerase: rfbC (EP837_02073).
(4) dTDP-4-dehydro-beta-L-rhamnose => dTDP-L-rhamnose. dTDP-L-rhamnose + NADP+ <=> dTDP-4-dehydro-beta-L-rhamnose + NADPH + H+ (R02777, EC 1.1.1.133). Catalysed by dTDP-4-dehydrorhamnose reductase: rfbD (EP837_02075).

Further reactions:
  D-Glucose 1-phosphate <=> D-Glucose 6-phosphate (R08639, EC 5.4.2.2). Catalysed by phosphoglucomutase: EP837_00090.
  1D-myo-Inositol 3-phosphate => myo-Inositol. 1D-myo-Inositol 3-phosphate + H2O <=> myo-Inositol + Orthophosphate (R01187, EC 3.1.3.25). Catalysed by myo-inositol-1(or 4)-monophosphatase: EP837_01543, EP837_02359.
  D-Glucose => D-Glucose 6-phosphate. ATP + D-Glucose <=> ADP + D-Glucose 6-phosphate (R00299, EC 2.7.1.2). Catalysed by glucokinase: EP837_02551.

Modules complete in this genome:
  dTDP-L-Rha biosynthesis, Glc-1P => dTDP-L-Rha (M00793)
